One subsystem of 626929.0 (lanl/friendlyNets), a genome-scale metabolic model of Bacteroides clarus: 3 reactions and 4 genes.
The model file names no subsystems; reactions are grouped by the subsystem or pathway that their identifiers have in BiGG, VMH, KEGG or MetaCyc, so a group may be only a fragment of its pathway.

1. UDP-N-acetylmuramate:L-alanine ligase (ADP-forming), EC 6.3.2.8
   UDP-MurNAc + ATP + L-Alanine -> UDP-N-acetylmuramoyl-L-alanine + ADP + Phosphate + H+  (cytosol)
   Genes: WP_118046399.1

2. UDP-N-acetylmuramoyl-L-alanine:D-glutamate ligase(ADP-forming), EC 6.3.2.9
   D-Glutamate + ATP + UDP-N-acetylmuramoyl-L-alanine -> ADP + Phosphate + H+ + UDP-N-acetylmuramoyl-L-alanyl-D-glutamate  (cytosol)
   Genes: WP_009120308.1

3. glutamate racemase, EC 5.1.1.3
   L-Glutamate <-> D-Glutamate  (cytosol)
   Genes: WP_118047784.1 or WP_117699866.1

Subsystem: D-Glutamine and D-glutamate metabolism